Galactose metabolism in Blautia torques ERR1203943
Subsystem of AGORA2 Blautia torques ERR1203943, a genome-scale metabolic model of Blautia torques ERR1203943, version 2.01. It holds 7 reactions and 10 genes.

1. Galactitol-1-phosphate dehydrogenase (GLTPD), EC 1.1.1.251
   Galactitol 1-phosphate + NAD+ ⇌ H+ + NADH + D-Tagatose 6-phosphate  (cytosol)
   Genes: ERR1203943.contigs.RAST.CDS.1393

2. b-galactosidase (LACZ), EC 3.2.1.23
   H2O + Lactose → D-Galactose + D-glucose  (cytosol)
   Genes: ERR1203943.contigs.RAST.CDS.1596 or ERR1203943.contigs.RAST.CDS.476 or ERR1203943.contigs.RAST.CDS.325 or ERR1203943.contigs.RAST.CDS.1803

3. Galactokinase (GALK), EC 2.7.1.6
   ATP + D-Galactose → ADP + D-galactopyranose 1-phosphate + H+  (cytosol)
   Genes: ERR1203943.contigs.RAST.CDS.777

4. Galactose-1-Phosphate Uridylyltransferase (GALT), EC 2.7.7.10, 2.7.7.64
   D-galactopyranose 1-phosphate + H+ + UTP ⇌ Diphosphate + UDP-D-galactose(2-)  (cytosol)
   Genes: ERR1203943.contigs.RAST.CDS.778

5. UDPglucose 4-Epimerase (UDPG4E), EC 5.1.3.2
   UDPglucose ⇌ UDP-D-galactose(2-)  (cytosol)
   Genes: ERR1203943.contigs.RAST.CDS.1019 or ERR1203943.contigs.RAST.CDS.1743

6. UDPglucose-Hexose-1-Phosphate Uridylyltransferase (UGLT), EC 2.7.7.12
   D-galactopyranose 1-phosphate + UDPglucose ⇌ D-Glucose 1-phosphate + UDP-D-galactose(2-)  (cytosol)

7. Tagatose-bisphosphate aldolase (TGBPA), EC 4.1.2.40
   D-Tagatose 1,6-biphosphate ⇌ Dihydroxyacetone phosphate + Glyceraldehyde 3-phosphate  (cytosol)
   Genes: ERR1203943.contigs.RAST.CDS.1396

Genes: ERR1203943.contigs.RAST.CDS.777, ERR1203943.contigs.RAST.CDS.778, ERR1203943.contigs.RAST.CDS.1393, ERR1203943.contigs.RAST.CDS.1596, ERR1203943.contigs.RAST.CDS.476, ERR1203943.contigs.RAST.CDS.325, ERR1203943.contigs.RAST.CDS.1803, ERR1203943.contigs.RAST.CDS.1396, ERR1203943.contigs.RAST.CDS.1019, ERR1203943.contigs.RAST.CDS.1743